One subsystem of KBase model GCF_000661895.1, a genome-scale metabolic model of Rubrobacter radiotolerans: 3 reactions and 2 genes.
The model file names no subsystems; reactions are grouped by the subsystem or pathway that their identifiers have in BiGG, VMH, KEGG or MetaCyc, so a group may be only a fragment of its pathway.

reaction | equation | compartment | EC | gene rule | PMID
UDP-N-acetylmuramate:L-alanine ligase (ADP-forming) | ATP + L-Alanine + UDP-MurNAc → ADP + Phosphate + H+ + UDP-N-acetylmuramoyl-L-alanine | cytosol | 6.3.2.8 | RRADSPS_RS07520 | -
UDP-N-acetylmuramoyl-L-alanine:D-glutamate ligase(ADP-forming) | ATP + D-Glutamate + UDP-N-acetylmuramoyl-L-alanine → ADP + Phosphate + H+ + UDP-N-acetylmuramoyl-L-alanyl-D-glutamate | cytosol | 6.3.2.9 | RRADSPS_RS07535 | -
glutamate racemase | L-Glutamate → D-Glutamate | cytosol | 5.1.1.3 | - | -

Genes: RRADSPS_RS07520, RRADSPS_RS07535

Subsystem: D-Glutamine and D-glutamate metabolism